Pathway: Peptidoglycan biosynthesis - Coxiella endosymbiont of Amblyomma sculptum
KEGG pathway cend00550
Organism: Coxiella endosymbiont of Amblyomma sculptum (Prokaryotes > Bacteria > other Gammaproteobacteria > Coxiella)
Derived from the reference map by orthology, which does not show that the pathway is active here.
Class: Metabolism > Glycan biosynthesis and metabolism

Reactions:
- UDP-N-acetyl-alpha-D-glucosamine => UDP-N-acetyl-3-(1-carboxyvinyl)-D-glucosamine. Phosphoenolpyruvate + UDP-N-acetyl-alpha-D-glucosamine <=> UDP-N-acetyl-3-(1-carboxyvinyl)-D-glucosamine + Orthophosphate (R00660, EC 2.5.1.7). Catalysed by UDP-N-acetylglucosamine 1-carboxyvinyltransferase: murA (EGQ50_01145).
- UDP-N-acetyl-3-(1-carboxyvinyl)-D-glucosamine => UDP-N-acetylmuramate. UDP-N-acetylmuramate + NAD+ <=> UDP-N-acetyl-3-(1-carboxyvinyl)-D-glucosamine + NADH + H+ (R03191, EC 1.3.1.98). Catalysed by UDP-N-acetylmuramate dehydrogenase: murB (EGQ50_01375).
- UDP-N-acetylmuramate => UDP-N-acetylmuramoyl-L-alanine. ATP + UDP-N-acetylmuramate + L-Alanine <=> ADP + Orthophosphate + UDP-N-acetylmuramoyl-L-alanine (R03193, EC 6.3.2.8). Catalysed by UDP-N-acetylmuramate--alanine ligase: EGQ50_01370.
- UDP-N-acetylmuramoyl-L-alanine => UDP-N-acetylmuramoyl-L-alanyl-D-glutamate. ATP + UDP-N-acetylmuramoyl-L-alanine + D-Glutamate <=> ADP + Orthophosphate + UDP-N-acetylmuramoyl-L-alanyl-D-glutamate (R02783, EC 6.3.2.9). Catalysed by UDP-N-acetylmuramoylalanine--D-glutamate ligase: EGQ50_01360.
- UDP-N-acetylmuramoyl-L-alanyl-gamma-D-glutamyl-L-lysine + D-Alanyl-D-alanine => UDPMurNAc(oyl-L-Ala-D-gamma-Glu-L-Lys-D-Ala-D-Ala). ATP + UDP-N-acetylmuramoyl-L-alanyl-gamma-D-glutamyl-L-lysine + D-Alanyl-D-alanine <=> ADP + Orthophosphate + UDPMurNAc(oyl-L-Ala-D-gamma-Glu-L-Lys-D-Ala-D-Ala) (R04573, EC 6.3.2.10). Catalysed by UDP-N-acetylmuramoyl-tripeptide--D-alanyl-D-alanine ligase: EGQ50_01350.
- UDPMurNAc(oyl-L-Ala-D-gamma-Glu-L-Lys-D-Ala-D-Ala) + di-trans,poly-cis-Undecaprenyl phosphate => MurAc(oyl-L-Ala-D-gamma-Glu-L-Lys-D-Ala-D-Ala)-diphospho-undecaprenol. UDPMurNAc(oyl-L-Ala-D-gamma-Glu-L-Lys-D-Ala-D-Ala) + di-trans,poly-cis-Undecaprenyl phosphate <=> UMP + MurAc(oyl-L-Ala-D-gamma-Glu-L-Lys-D-Ala-D-Ala)-diphospho-undecaprenol (R05629, EC 2.7.8.13). Catalysed by phospho-N-acetylmuramoyl-pentapeptide-transferase: EGQ50_01355.
- MurAc(oyl-L-Ala-D-gamma-Glu-L-Lys-D-Ala-D-Ala)-diphospho-undecaprenol => Undecaprenyl-diphospho-N-acetylmuramoyl-(N-acetylglucosamine)-L-alanyl-gamma-D-glutamyl-L-lysyl-D-alanyl-D-alanine. MurAc(oyl-L-Ala-D-gamma-Glu-L-Lys-D-Ala-D-Ala)-diphospho-undecaprenol + UDP-N-acetyl-alpha-D-glucosamine <=> Undecaprenyl-diphospho-N-acetylmuramoyl-(N-acetylglucosamine)-L-alanyl-gamma-D-glutamyl-L-lysyl-D-alanyl-D-alanine + UDP (R05662, EC 2.4.1.227). Catalysed by UDP-N-acetylglucosamine--N-acetylmuramyl-(pentapeptide) pyrophosphoryl-undecaprenol N-acetylglucosamine transferase: murG (EGQ50_01365).
- UDP-N-acetylmuramoyl-L-alanyl-D-glutamate => UDP-N-acetylmuramoyl-L-alanyl-gamma-D-glutamyl-meso-2,6-diaminopimelate. ATP + UDP-N-acetylmuramoyl-L-alanyl-D-glutamate + meso-2,6-Diaminoheptanedioate <=> ADP + Orthophosphate + UDP-N-acetylmuramoyl-L-alanyl-gamma-D-glutamyl-meso-2,6-diaminopimelate (R02788, EC 6.3.2.13). Catalysed by UDP-N-acetylmuramoyl-L-alanyl-D-glutamate--2,6-diaminopimelate ligase: EGQ50_01345.
- UDP-N-acetylmuramoyl-L-alanyl-gamma-D-glutamyl-meso-2,6-diaminopimelate + D-Alanyl-D-alanine => UDP-N-acetylmuramoyl-L-alanyl-D-glutamyl-6-carboxy-L-lysyl-D-alanyl-D-alanine. ATP + UDP-N-acetylmuramoyl-L-alanyl-gamma-D-glutamyl-meso-2,6-diaminopimelate + D-Alanyl-D-alanine <=> ADP + Orthophosphate + UDP-N-acetylmuramoyl-L-alanyl-D-glutamyl-6-carboxy-L-lysyl-D-alanyl-D-alanine (R04617, EC 6.3.2.10). Catalysed by UDP-N-acetylmuramoyl-tripeptide--D-alanyl-D-alanine ligase: EGQ50_01350.
- UDP-N-acetylmuramoyl-L-alanyl-D-glutamyl-6-carboxy-L-lysyl-D-alanyl-D-alanine + di-trans,poly-cis-Undecaprenyl phosphate => Undecaprenyl-diphospho-N-acetylmuramoyl-L-alanyl-D-glutamyl-meso-2,6-diaminopimeloyl-D-alanyl-D-alanine. UDP-N-acetylmuramoyl-L-alanyl-D-glutamyl-6-carboxy-L-lysyl-D-alanyl-D-alanine + di-trans,poly-cis-Undecaprenyl phosphate <=> UMP + Undecaprenyl-diphospho-N-acetylmuramoyl-L-alanyl-D-glutamyl-meso-2,6-diaminopimeloyl-D-alanyl-D-alanine (R05630, EC 2.7.8.13). Catalysed by phospho-N-acetylmuramoyl-pentapeptide-transferase: EGQ50_01355.
- Undecaprenyl-diphospho-N-acetylmuramoyl-L-alanyl-D-glutamyl-meso-2,6-diaminopimeloyl-D-alanyl-D-alanine => Undecaprenyl-diphospho-N-acetylmuramoyl-(N-acetylglucosamine)-L-alanyl-D-glutamyl-meso-2,6-diaminopimeloyl-D-alanyl-D-alanine. Undecaprenyl-diphospho-N-acetylmuramoyl-L-alanyl-D-glutamyl-meso-2,6-diaminopimeloyl-D-alanyl-D-alanine + UDP-N-acetyl-alpha-D-glucosamine <=> Undecaprenyl-diphospho-N-acetylmuramoyl-(N-acetylglucosamine)-L-alanyl-D-glutamyl-meso-2,6-diaminopimeloyl-D-alanyl-D-alanine + UDP (R05032, EC 2.4.1.227). Catalysed by UDP-N-acetylglucosamine--N-acetylmuramyl-(pentapeptide) pyrophosphoryl-undecaprenol N-acetylglucosamine transferase: murG.
- UDP-N-acetyl-3-(1-carboxyvinyl)-D-glucosamine => UDP-N-acetylmuramate. UDP-N-acetylmuramate + NADP+ <=> UDP-N-acetyl-3-(1-carboxyvinyl)-D-glucosamine + NADPH + H+ (R03192, EC 1.3.1.98). Catalysed by UDP-N-acetylmuramate dehydrogenase: murB.
- D-Alanine <=> D-Alanyl-D-alanine. ATP + 2 D-Alanine <=> ADP + Orthophosphate + D-Alanyl-D-alanine (R01150, EC 6.3.2.4). Catalysed by D-alanine-D-alanine ligase: EGQ50_02180.
- trans,trans-Farnesyl diphosphate => di-trans,poly-cis-Undecaprenyl diphosphate. trans,trans-Farnesyl diphosphate + 8 Isopentenyl diphosphate <=> di-trans,poly-cis-Undecaprenyl diphosphate + 8 Diphosphate (R06447, EC 2.5.1.31). Catalysed by undecaprenyl diphosphate synthase: uppS (EGQ50_00870).

Other genes on the map:
- rodA (EGQ50_02785): rod shape-determining protein RodA [K05837; EC 2.4.99.28]
- mrdA (EGQ50_02780): penicillin-binding protein 2 [K05515; EC 3.4.16.4]
- EGQ50_02070: D-alanyl-D-alanine carboxypeptidase [K07258; EC 3.4.16.4]
